A KEGG organism pathway
Organism: Methylocystis iwaonis (Prokaryotes > Bacteria > Alphaproteobacteria > Methylocystis) (part 2 of 3)
Projected from a reference pathway through KEGG orthologs, so not all of it need apply to this organism.

[Reaction sequence 14]
Step 7: meso-2,6-Diaminoheptanedioate <=> L-Lysine. meso-2,6-Diaminoheptanedioate <=> L-Lysine + CO2 (R00451, EC 4.1.1.20). Catalysed by diaminopimelate decarboxylase: lysA (SS37A_03760).

[Reaction sequence 15 (genes listed for only part of it)]
Step 1: L-Glutamyl-tRNA(Glu) <=> (S)-4-Amino-5-oxopentanoate. Reaction R04109. No gene is listed for this step.
Step 2: (S)-4-Amino-5-oxopentanoate <=> 5-Aminolevulinate. Reaction R02272. No gene is listed for this step.
Step 3: 5-Aminolevulinate <=> Porphobilinogen. Reaction R00036 (hemB), as in step 4 of reaction sequence 12.
Step 4: Porphobilinogen <=> Hydroxymethylbilane. Reaction R00084 (hemC), as in step 5 of reaction sequence 12.
Step 5: Hydroxymethylbilane <=> Uroporphyrinogen III. Reaction R03165 (SS37A_20190), as in step 6 of reaction sequence 12.
Step 6: Uroporphyrinogen III <=> Precorrin 2. 2 S-Adenosyl-L-methionine + Uroporphyrinogen III <=> 2 S-Adenosyl-L-homocysteine + Precorrin 2 (R03194, EC 2.1.1.107). Catalysed by uroporphyrin-III C-methyltransferase / precorrin-2 dehydrogenase / sirohydrochlorin ferrochelatase: cysG (SS37A_20210).
Step 7: Precorrin 2 <=> Sirohydrochlorin. Precorrin 2 + NAD+ <=> Sirohydrochlorin + NADH + H+ (R03947, EC 1.3.1.76). Catalysed by uroporphyrin-III C-methyltransferase / precorrin-2 dehydrogenase / sirohydrochlorin ferrochelatase: cysG.
Step 8: Sirohydrochlorin <=> Siroheme. Siroheme + 2 H+ <=> Fe2+ + Sirohydrochlorin (R02864, EC 4.99.1.4). Catalysed by uroporphyrin-III C-methyltransferase / precorrin-2 dehydrogenase / sirohydrochlorin ferrochelatase: cysG.

[Reaction sequence 16 (genes listed for only part of it)]
Step 1: L-Serine <=> O-Phospho-L-serine. Reaction R12344. No gene is listed for this step.
Step 2: O-Phospho-L-serine <=> N-[(2S)-2-Amino-2-carboxyethyl]-L-glutamate. O-Phospho-L-serine + L-Glutamate <=> N-[(2S)-2-Amino-2-carboxyethyl]-L-glutamate + Orthophosphate (R11705, EC 2.5.1.140). Catalysed by N-(2-amino-2-carboxyethyl)-L-glutamate synthase: cysM_1 (SS37A_35550), cysM_2 (SS37A_39050).
Step 3: N-[(2S)-2-Amino-2-carboxyethyl]-L-glutamate <=> L-2,3-Diaminopropanoate. N-[(2S)-2-Amino-2-carboxyethyl]-L-glutamate + NAD+ + H2O <=> 2-Oxoglutarate + L-2,3-Diaminopropanoate + NADH + H+ (R11655, EC 1.5.1.51). Catalysed by N-[(2S)-2-amino-2-carboxyethyl]-L-glutamate dehydrogenase: ocd2_1 (SS37A_35540), ocd2_2 (SS37A_39060).
Step 4: L-2,3-Diaminopropanoate + Citrate <=> 2-[(L-Alanin-3-ylcarbamoyl)methyl]-2-hydroxybutanedioate. ATP + L-2,3-Diaminopropanoate + Citrate <=> AMP + Diphosphate + 2-[(L-Alanin-3-ylcarbamoyl)methyl]-2-hydroxybutanedioate (R12308, EC 6.3.2.54). Catalysed by L-2,3-diaminopropanoate---citrate ligase: sbnE_1 (SS37A_35510), sbnE_2 (SS37A_39090).
Step 5: 2-[(L-Alanin-3-ylcarbamoyl)methyl]-2-hydroxybutanedioate <=> 2-[(2-Aminoethylcarbamoyl)methyl]-2-hydroxybutanedioate. 2-[(L-Alanin-3-ylcarbamoyl)methyl]-2-hydroxybutanedioate <=> 2-[(2-Aminoethylcarbamoyl)methyl]-2-hydroxybutanedioate + CO2 (R12309, EC 4.1.1.117). Catalysed by 2-[(L-alanin-3-ylcarbamoyl)methyl]-2-hydroxybutanedioate decarboxylase: sbnH_1 (SS37A_35480), sbnH_2 (SS37A_39120).
Step 6: 2-[(2-Aminoethylcarbamoyl)methyl]-2-hydroxybutanedioate <=> 2-[(L-Alanin-3-ylcarbamoyl)methyl]-3-(2-aminoethylcarbamoyl)-2-hydroxypropanoate. ATP + 2-[(2-Aminoethylcarbamoyl)methyl]-2-hydroxybutanedioate + L-2,3-Diaminopropanoate <=> AMP + Diphosphate + 2-[(L-Alanin-3-ylcarbamoyl)methyl]-3-(2-aminoethylcarbamoyl)-2-hydroxypropanoate (R12311, EC 6.3.2.55). Catalysed by 2-[(L-alanin-3-ylcarbamoyl)methyl]-3-(2-aminoethylcarbamoyl)-2-hydroxypropanoate/diaminobutyryl-citryl-ethanolamine synthase: SS37A_35500, SS37A_39100.
Step 7: 2-[(L-Alanin-3-ylcarbamoyl)methyl]-3-(2-aminoethylcarbamoyl)-2-hydroxypropanoate <=> Staphyloferrin B. ATP + 2-[(L-Alanin-3-ylcarbamoyl)methyl]-3-(2-aminoethylcarbamoyl)-2-hydroxypropanoate + 2-Oxoglutarate <=> AMP + Diphosphate + Staphyloferrin B (R12312, EC 6.3.2.56). Catalysed by staphyloferrin B/achromobactin synthase: SS37A_35530.

[Reaction sequence 17 (genes listed for only part of it)]
Step 1: Chorismate <=> 4-Hydroxybenzoate. Reaction R01302. No gene is listed for this step.
Step 2: 4-Hydroxybenzoate + all-trans-Polyprenyl diphosphate <=> 4-Hydroxy-3-polyprenylbenzoate. all-trans-Polyprenyl diphosphate + 4-Hydroxybenzoate <=> 4-Hydroxy-3-polyprenylbenzoate + Diphosphate (R05000, EC 2.5.1.39). Catalysed by 4-hydroxybenzoate polyprenyltransferase: ubiA (SS37A_12100).
Step 3: 4-Hydroxy-3-polyprenylbenzoate <=> 2-Polyprenylphenol. Reaction R04985. No gene is listed for this step.
Step 4: 2-Polyprenylphenol <=> 2-Polyprenyl-6-hydroxyphenol. Reaction R08768. No gene is listed for this step.
Step 5: 2-Polyprenyl-6-hydroxyphenol <=> 2-Polyprenyl-6-methoxyphenol. 2-Polyprenyl-6-hydroxyphenol + S-Adenosyl-L-methionine <=> 2-Polyprenyl-6-methoxyphenol + S-Adenosyl-L-homocysteine (R08769, EC 2.1.1.222). Catalysed by 2-polyprenyl-6-hydroxyphenyl methylase / 3-demethylubiquinone-9 3-methyltransferase: ubiG (SS37A_21220).
Step 6: 2-Polyprenyl-6-methoxyphenol <=> 2-Methoxy-6-all-trans-polyprenyl-1,4-benzoquinol. 2-Polyprenyl-6-methoxyphenol + Oxygen <=> 2-Methoxy-6-all-trans-polyprenyl-1,4-benzoquinol + H2O (R12658, EC 1.14.13.-). Catalysed by 2-octaprenyl-6-methoxyphenol hydroxylase: ubiH (SS37A_14200).
Step 7: 2-Methoxy-6-all-trans-polyprenyl-1,4-benzoquinol <=> 5-Methoxy-2-methyl-3-(all-trans-polyprenyl)benzene-1,4-diol. S-Adenosyl-L-methionine + 2-Methoxy-6-all-trans-polyprenyl-1,4-benzoquinol <=> S-Adenosyl-L-homocysteine + 5-Methoxy-2-methyl-3-(all-trans-polyprenyl)benzene-1,4-diol (R09737, EC 2.1.1.201). Catalysed by demethylmenaquinone methyltransferase / 2-methoxy-6-polyprenyl-1,4-benzoquinol methylase: ubiE (SS37A_06630).
Step 8: 5-Methoxy-2-methyl-3-(all-trans-polyprenyl)benzene-1,4-diol <=> 3-Demethylubiquinol. Reaction R12067. No gene is listed for this step.
Step 9: 3-Demethylubiquinol <=> Ubiquinol. S-Adenosyl-L-methionine + 3-Demethylubiquinol <=> S-Adenosyl-L-homocysteine + Ubiquinol (R12657, EC 2.1.1.64). Catalysed by 2-polyprenyl-6-hydroxyphenyl methylase / 3-demethylubiquinone-9 3-methyltransferase: ubiG.

[Reaction sequence 18 (genes listed for only part of it)]
Step 1: Acetyl-CoA + Oxaloacetate <=> Citrate. Citrate + CoA <=> Acetyl-CoA + H2O + Oxaloacetate (R00351, EC 2.3.3.1). Catalysed by citrate synthase: gltA (SS37A_23470).
Step 2: Citrate <=> cis-Aconitate. Citrate <=> cis-Aconitate + H2O (R01325, EC 4.2.1.3). Catalysed by aconitate hydratase A / 2-methylisocitrate dehydratase: SS37A_03480.
Step 3: cis-Aconitate <=> Isocitrate. Isocitrate <=> cis-Aconitate + H2O (R01900, EC 4.2.1.3). Catalysed by aconitate hydratase A / 2-methylisocitrate dehydratase: SS37A_03480.
Step 4: Isocitrate <=> Glyoxylate. Reaction R00479. No gene is listed for this step.
Step 5: Acetyl-CoA + Glyoxylate => (S)-Malate. Reaction R00472 or R00473 then R10612. No gene is listed for this step.
Step 6: (S)-Malate <=> Oxaloacetate. (S)-Malate + NAD+ <=> Oxaloacetate + NADH + H+ (R00342, EC 1.1.1.37). Catalysed by malate dehydrogenase: mdh (SS37A_10470).

[Reaction sequence 19 (genes listed for only part of it)]
Step 1: L-Valine <=> 3-Methyl-2-oxobutanoic acid. Reaction R01214 (ilvE, SS37A_19560), as in step 5 of reaction sequence 2.
Step 2: 3-Methyl-2-oxobutanoic acid <=> 2-Dehydropantoate. 5,10-Methylenetetrahydrofolate + 3-Methyl-2-oxobutanoic acid + H2O <=> Tetrahydrofolate + 2-Dehydropantoate (R01226, EC 2.1.2.11). Catalysed by 3-methyl-2-oxobutanoate hydroxymethyltransferase: panB (SS37A_33550).
Step 3: 2-Dehydropantoate <=> (R)-Pantoate. (R)-Pantoate + NADP+ <=> 2-Dehydropantoate + NADPH + H+ (R02472, EC 1.1.1.169). Catalysed by 2-dehydropantoate 2-reductase: SS37A_37540.
Step 4: New starting compound: L-Aspartate <=> beta-Alanine. Reaction R00489. No gene is listed for this step.
Step 5: (R)-Pantoate + beta-Alanine <=> Pantothenate. ATP + (R)-Pantoate + beta-Alanine <=> AMP + Diphosphate + Pantothenate (R02473, EC 6.3.2.1). Catalysed by pantoate--beta-alanine ligase: panC2 (SS37A_24180).

[Reaction sequence 20 (genes listed for only part of it)]
Step 1: D-Glucose 1-phosphate <=> ADP-glucose. ATP + D-Glucose 1-phosphate <=> Diphosphate + ADP-glucose (R00948, EC 2.7.7.27). Catalysed by glucose-1-phosphate adenylyltransferase: glgC (SS37A_01490).
Step 2: ADP-glucose <=> Amylose. ADP-glucose + Amylose <=> ADP + Amylose (R02421, EC 2.4.1.21). Catalysed by starch synthase: glgA2 (SS37A_01500).
Step 3: Amylose <=> Starch (R02110, EC 2.4.1.18). Catalysed by 1,4-alpha-glucan branching enzyme: glgB (SS37A_01480).
Step 4: Starch <=> Maltodextrin. Starch + n H2O <=> (n+1) Maltodextrin (R11261, EC 3.2.1.68). Catalysed by isoamylase: SS37A_01510.
Step 5: Maltodextrin <=> 1-alpha-D-[(1->4)-alpha-D-Glucosyl](n-1)-alpha-D-glucopyranoside. Reaction R01824. No gene is listed for this step.
Step 6: 1-alpha-D-[(1->4)-alpha-D-Glucosyl](n-1)-alpha-D-glucopyranoside <=> alpha,alpha-Trehalose. Reaction R11256. No gene is listed for this step.

[Reaction sequence 21 (genes listed for only part of it)]
Step 1: Dimethylallyl diphosphate + Isopentenyl diphosphate <=> Geranyl diphosphate. Dimethylallyl diphosphate + Isopentenyl diphosphate <=> Diphosphate + Geranyl diphosphate (R01658, EC 2.5.1.1). Catalysed by farnesyl diphosphate synthase: ispA (SS37A_10310).
Step 2: Geranyl diphosphate + Isopentenyl diphosphate <=> trans,trans-Farnesyl diphosphate. Geranyl diphosphate + Isopentenyl diphosphate <=> Diphosphate + trans,trans-Farnesyl diphosphate (R02003, EC 2.5.1.10). Catalysed by farnesyl diphosphate synthase: ispA.
Step 3: trans,trans-Farnesyl diphosphate + Isopentenyl diphosphate <=> Geranylgeranyl diphosphate. Reaction R02061. No gene is listed for this step.

[Further reactions]
Geranylgeranyl diphosphate <=> Prephytoene diphosphate. 2 Geranylgeranyl diphosphate <=> Diphosphate + Prephytoene diphosphate (R02065, EC 2.5.1.32). Catalysed by 15-cis-phytoene synthase: SS37A_27400.
Prephytoene diphosphate <=> 15-cis-Phytoene. Prephytoene diphosphate <=> Diphosphate + 15-cis-Phytoene (R04218, EC 2.5.1.32). Catalysed by 15-cis-phytoene synthase: SS37A_27400.
Acetyl-CoA <=> Acetoacetyl-CoA. 2 Acetyl-CoA <=> CoA + Acetoacetyl-CoA (R00238, EC 2.3.1.9). Catalysed by acetyl-CoA C-acetyltransferase: SS37A_07350, SS37A_09220, SS37A_12290, SS37A_31290.
(5S,6S)-6-Amino-5-hydroxycyclohexa-1,3-diene-1-carboxylate <=> (1R,6S)-6-Amino-5-oxocyclohex-2-ene-1-carboxylate (R09707, EC 5.3.3.17). Catalysed by trans-2,3-dihydro-3-hydroxyanthranilate isomerase: SS37A_00910.
2-Phosphoglycolate <=> Glycolate. 2-Phosphoglycolate + H2O <=> Glycolate + Orthophosphate (R01334, EC 3.1.3.18). Catalysed by phosphoglycolate phosphatase: gph (SS37A_30420).
Glycolate + Oxygen <=> Glyoxylate + Hydrogen peroxide (R00475, EC 1.1.3.15). Catalysed by glycolate dehydrogenase FAD-linked subunit: SS37A_11230; glycolate dehydrogenase FAD-binding subunit: glcE (SS37A_11240); glycolate dehydrogenase iron-sulfur subunit: SS37A_11250.
Glyoxylate + L-Glutamate <=> 2-Oxoglutarate + Glycine. Glycine + 2-Oxoglutarate <=> Glyoxylate + L-Glutamate (R00372, EC 2.6.1.44). Catalysed by alanine-glyoxylate transaminase / serine-glyoxylate transaminase / serine-pyruvate transaminase: SS37A_07110.
Glycine <=> L-Serine. 5,10-Methylenetetrahydrofolate + Glycine + H2O <=> Tetrahydrofolate + L-Serine (R00945, EC 2.1.2.1). Catalysed by glycine hydroxymethyltransferase: glyA_1 (SS37A_12500), glyA_2 (SS37A_34090).
L-Serine + Glyoxylate <=> Hydroxypyruvate + Glycine (R00588, EC 2.6.1.45). Catalysed by alanine-glyoxylate transaminase / serine-glyoxylate transaminase / serine-pyruvate transaminase: SS37A_07110.
Hydroxypyruvate <=> D-Glycerate. D-Glycerate + NAD+ <=> Hydroxypyruvate + NADH + H+ (R01388, EC 1.1.1.26, 1.1.1.29). Catalysed by glyoxylate reductase: SS37A_03890; glycerate dehydrogenase: SS37A_07120.
Glycine <=> Ammonia. Glycine + Tetrahydrofolate + NAD+ <=> 5,10-Methylenetetrahydrofolate + Ammonia + CO2 + NADH + H+ (R01221, EC 1.4.1.27). Catalysed by glycine cleavage system P protein (glycine dehydrogenase) subunit 1: gcvPA (SS37A_35240); glycine cleavage system P protein (glycine dehydrogenase) subunit 2: SS37A_35250; dihydrolipoyl dehydrogenase: lpdA1 (SS37A_25610), SS37A_29920; glycine cleavage system T protein (aminomethyltransferase): SS37A_35220; glycine cleavage system H protein: gcvH (SS37A_35230).
4-Methoxy-2,2'-bipyrrole-5-carbaldehyde + 2-Undecylpyrrole <=> Undecylprodigiosin. 4-Methoxy-2,2'-bipyrrole-5-carbaldehyde + 2-Undecylpyrrole + ATP <=> Undecylprodigiosin + ADP + Orthophosphate (R11673). Catalysed by prodigiosin/undecylprodigiosin synthetase: SS37A_37640.
Demethylmenaquinol <=> Menaquinol. Demethylmenaquinol + S-Adenosyl-L-methionine <=> Menaquinol + S-Adenosyl-L-homocysteine (R09736, EC 2.1.1.163). Catalysed by demethylmenaquinone methyltransferase / 2-methoxy-6-polyprenyl-1,4-benzoquinol methylase: ubiE.
D-Fructose 6-phosphate <=> D-Mannose 6-phosphate. D-Mannose 6-phosphate <=> D-Fructose 6-phosphate (R00772, EC 5.3.1.8). Catalysed by mannose-1-phosphate guanylyltransferase / mannose-6-phosphate isomerase: manC (SS37A_03260).
D-Mannose 6-phosphate <=> D-Mannose 1-phosphate (R01818, EC 5.4.2.8). Catalysed by phosphomannomutase / phosphoglucomutase: SS37A_13390.
D-Mannose 1-phosphate <=> GDP-mannose. GTP + D-Mannose 1-phosphate <=> Diphosphate + GDP-mannose (R00885, EC 2.7.7.13). Catalysed by mannose-1-phosphate guanylyltransferase / mannose-6-phosphate isomerase: manC.
Glycine <=> 5-Aminolevulinate. Succinyl-CoA + Glycine <=> 5-Aminolevulinate + CoA + CO2 (R00830, EC 2.3.1.37). Catalysed by 5-aminolevulinate synthase: SS37A_01780.
Anthraniloyl-CoA <=> 2-Methylquinolin-4-ol. Anthraniloyl-CoA + 2 Malonyl-CoA <=> 2-Methylquinolin-4-ol + 3 CO2 + 3 CoA (R12049, EC 2.3.1.-). Catalysed by acyl carrier protein: acpP (SS37A_02290), SS37A_33740.
Indoleglycerol phosphate <=> Indole. Indoleglycerol phosphate <=> Indole + D-Glyceraldehyde 3-phosphate (R02340, EC 4.2.1.20). Catalysed by tryptophan synthase alpha chain: trpA; tryptophan synthase beta chain: trpB.
L-Methionine <=> S-Adenosyl-L-methionine. Orthophosphate + Diphosphate + S-Adenosyl-L-methionine <=> ATP + L-Methionine + H2O (R00177, EC 2.5.1.6). Catalysed by S-adenosylmethionine synthetase: metK_1 (SS37A_15530), metK_2 (SS37A_19320).
L-4-Hydroxyphenylglycine + L-Arginine + L-Serine <=> Nocardicin G. 5 ATP + 3 L-4-Hydroxyphenylglycine + L-Arginine + L-Serine + H2O <=> 5 AMP + 5 Diphosphate + Nocardicin G + L-4-Hydroxyphenylglycyl-L-arginine (R10880). Catalysed by MbtH protein: SS37A_39310.
L-Tryptophan <=> Tryptamine. L-Tryptophan <=> Tryptamine + CO2 (R00685, EC 4.1.1.105, 4.1.1.28). Catalysed by aromatic-L-amino-acid/L-tryptophan decarboxylase: SS37A_00210.
3,4-Dehydrorhodopin <=> Anhydrorhodovibrin. 3,4-Dehydrorhodopin + S-Adenosyl-L-methionine <=> Anhydrorhodovibrin + S-Adenosyl-L-homocysteine (R07521, EC 2.1.1.210). Catalysed by demethylspheroidene O-methyltransferase: SS37A_11880.
Hydroxyspirilloxanthin <=> Spirilloxanthin. Hydroxyspirilloxanthin + S-Adenosyl-L-methionine <=> Spirilloxanthin + S-Adenosyl-L-homocysteine (R07524, EC 2.1.1.210). Catalysed by demethylspheroidene O-methyltransferase: SS37A_11880.
1'-Hydroxy-1',2'-dihydro-beta,psi-caroten-4'-one <=> Thiothece-474. 1'-Hydroxy-1',2'-dihydro-beta,psi-caroten-4'-one + S-Adenosyl-L-methionine <=> Thiothece-474 + S-Adenosyl-L-homocysteine (R12753, EC 2.1.1.210). Catalysed by demethylspheroidene O-methyltransferase: SS37A_11880.
Prephenate <=> Phenylpyruvate. Prephenate <=> Phenylpyruvate + H2O + CO2 (R01373, EC 4.2.1.51). Catalysed by prephenate dehydratase: pheA (SS37A_14100).
Phenylpyruvate <=> L-Phenylalanine. L-Phenylalanine + 2-Oxoglutarate <=> Phenylpyruvate + L-Glutamate (R00694, EC 2.6.1.1, 2.6.1.9). Catalysed by aspartate aminotransferase: aatA (SS37A_17940); histidinol-phosphate aminotransferase: hisC2.
L-Arogenate <=> L-Tyrosine. L-Arogenate + NAD+ <=> L-Tyrosine + CO2 + NADH + H+ (R00732, EC 1.3.1.43). Catalysed by cyclohexadieny/prephenate dehydrogenase: tyrC (SS37A_29630).
L-Arogenate <=> L-Phenylalanine. L-Arogenate <=> L-Phenylalanine + H2O + CO2 (R00691, EC 4.2.1.51). Catalysed by prephenate dehydratase: pheA.
L-Glutamate + L-Cysteine => gamma-L-Glutamyl-L-cysteine. ATP + L-Glutamate + L-Cysteine <=> ADP + Orthophosphate + gamma-L-Glutamyl-L-cysteine (R00894, EC 6.3.2.2). Catalysed by glutamate---cysteine ligase: gshA (SS37A_12140).
trans,trans-Farnesyl diphosphate <=> di-trans,poly-cis-Undecaprenyl diphosphate. trans,trans-Farnesyl diphosphate + 8 Isopentenyl diphosphate <=> di-trans,poly-cis-Undecaprenyl diphosphate + 8 Diphosphate (R06447, EC 2.5.1.31). Catalysed by undecaprenyl diphosphate synthase: uppS2 (SS37A_26910).
trans,trans-Farnesyl diphosphate <=> all-trans-Octaprenyl diphosphate. trans,trans-Farnesyl diphosphate + 5 Isopentenyl diphosphate <=> all-trans-Octaprenyl diphosphate + 5 Diphosphate (R09248, EC 2.5.1.90). Catalysed by octaprenyl-diphosphate synthase: ispB (SS37A_29790).
S-Farnesyl protein <=> Protein C-terminal S-farnesyl-L-cysteine. S-Farnesyl protein + H2O <=> Protein C-terminal S-farnesyl-L-cysteine + Peptide (R09845, EC 3.4.24.84). Catalysed by STE24 endopeptidase: SS37A_24860.
Acyl-carrier protein + Malonyl-CoA <=> Malonyl-[acyl-carrier protein]. Malonyl-CoA + Acyl-carrier protein <=> CoA + Malonyl-[acyl-carrier protein] (R01626, EC 2.3.1.39). Catalysed by [acyl-carrier-protein] S-malonyltransferase: fabD (SS37A_02320).
Acetyl-CoA <=> Malonyl-CoA. ATP + Acetyl-CoA + HCO3- <=> ADP + Orthophosphate + Malonyl-CoA (R00742, EC 6.4.1.2). Catalysed by acetyl-CoA carboxylase, biotin carboxylase subunit: accC (SS37A_16570); acetyl-CoA carboxylase carboxyl transferase subunit alpha: accA (SS37A_12780); acetyl-CoA carboxylase carboxyl transferase subunit beta: accD (SS37A_10610); acetyl-CoA carboxylase biotin carboxyl carrier protein: accB (SS37A_16580).
Acetate <=> Acetyl-CoA. ATP + Acetate + CoA <=> AMP + Diphosphate + Acetyl-CoA (R00235, EC 6.2.1.1). Catalysed by acetyl-CoA synthetase: acsA (SS37A_02330).
Acetaldehyde <=> Acetate. Acetaldehyde + NADP+ + H2O <=> Acetate + NADPH + H+ (R00711, EC 1.2.1.-). Catalysed by aldehyde dehydrogenase: SS37A_09110, SS37A_35590.
Malonyl-CoA <=> Dodecanoyl-[acyl-carrier protein]. Malonyl-CoA + Acetyl-CoA <=> Dodecanoyl-[acyl-carrier protein] (R11671). Catalysed by 3-oxoacyl-[acyl-carrier protein] reductase: fabG (SS37A_02300), SS37A_10940, SS37A_13280; enoyl-[acyl-carrier protein] reductase I: fabI (SS37A_03950), SS37A_35050; [acyl-carrier-protein] S-malonyltransferase: fabD.
L-Aspartate <=> Oxaloacetate. L-Aspartate + 2-Oxoglutarate <=> Oxaloacetate + L-Glutamate (R00355, EC 2.6.1.1). Catalysed by aspartate aminotransferase: aatA.
Oxaloacetate <=> Phosphoenolpyruvate. ATP + Oxaloacetate <=> ADP + Phosphoenolpyruvate + CO2 (R00341, EC 4.1.1.49). Catalysed by phosphoenolpyruvate carboxykinase (ATP): pckA (SS37A_08490).
Pyruvate <=> Phosphoenolpyruvate. ATP + Pyruvate + H2O <=> AMP + Phosphoenolpyruvate + Orthophosphate (R00199, EC 2.7.9.2). Catalysed by pyruvate, water dikinase: SS37A_32670.
Pyruvate <=> Phosphoenolpyruvate. ATP + Pyruvate <=> ADP + Phosphoenolpyruvate (R00200, EC 2.7.1.40). Catalysed by pyruvate kinase: pykA (SS37A_18220), SS37A_28990.
Pyruvate <=> Acetyl-CoA. Pyruvate + CoA + NAD+ <=> Acetyl-CoA + CO2 + NADH + H+ (R00209, EC 1.2.1.104). Catalysed by pyruvate dehydrogenase E1 component subunit alpha: pdhA (SS37A_20450); pyruvate dehydrogenase E1 component subunit beta: pdhB (SS37A_20440); dihydrolipoyl dehydrogenase: lpdA1, SS37A_29920; pyruvate dehydrogenase E2 component (dihydrolipoyllysine-residue acetyltransferase): aceF (SS37A_20420).
3,4-Dihydroxy-L-phenylalanine <=> Dopamine. 3,4-Dihydroxy-L-phenylalanine <=> Dopamine + CO2 (R02080, EC 4.1.1.28). Catalysed by aromatic-L-amino-acid/L-tryptophan decarboxylase: SS37A_00210.
L-Tyrosine <=> 3-(4-Hydroxyphenyl)pyruvate. L-Tyrosine + 2-Oxoglutarate <=> 3-(4-Hydroxyphenyl)pyruvate + L-Glutamate (R00734, EC 2.6.1.1, 2.6.1.9). Catalysed by aspartate aminotransferase: aatA; histidinol-phosphate aminotransferase: hisC2.
L-Tyrosine <=> Tyramine. L-Tyrosine <=> Tyramine + CO2 (R00736, EC 4.1.1.28). Catalysed by aromatic-L-amino-acid/L-tryptophan decarboxylase: SS37A_00210.
Chloroxanthin <=> 3,4-Dihydrospheroidene. Chloroxanthin + S-Adenosyl-L-methionine <=> 3,4-Dihydrospheroidene + S-Adenosyl-L-homocysteine (R07533, EC 2.1.1.210). Catalysed by demethylspheroidene O-methyltransferase: SS37A_11880.
Demethylspheroidene <=> Spheroidene. Demethylspheroidene + S-Adenosyl-L-methionine <=> Spheroidene + S-Adenosyl-L-homocysteine (R07535, EC 2.1.1.210). Catalysed by demethylspheroidene O-methyltransferase: SS37A_11880.
Dimethylallyl diphosphate <=> tRNA containing 6-isopentenyladenosine. Dimethylallyl diphosphate + tRNA adenine <=> Diphosphate + tRNA containing 6-isopentenyladenosine (R01122, EC 2.5.1.75). Catalysed by tRNA dimethylallyltransferase: miaA (SS37A_22550).
Dimethylallyl diphosphate <=> 1-Hydroxy-2-methyl-2-butenyl 4-diphosphate. Dimethylallyl diphosphate + 2 Oxidized ferredoxin + H2O <=> 1-Hydroxy-2-methyl-2-butenyl 4-diphosphate + 2 Reduced ferredoxin + 2 H+ (R08210, EC 1.17.7.4). Catalysed by 4-hydroxy-3-methylbut-2-en-1-yl diphosphate reductase: ispH1.
Isochorismate <=> Salicylate. Isochorismate <=> Salicylate + Pyruvate (R06602, EC 4.2.99.21). Catalysed by isochorismate pyruvate lyase: SS37A_18120.
2-Oxoglutarate <=> Succinyl-CoA. 2-Oxoglutarate + CoA + NAD+ <=> Succinyl-CoA + CO2 + NADH + H+ (R08549, EC 1.2.1.105). Catalysed by 2-oxoglutarate dehydrogenase E1 component: sucA (SS37A_32510); dihydrolipoyl dehydrogenase: lpdA1, SS37A_29920; 2-oxoglutarate dehydrogenase E2 component (dihydrolipoamide succinyltransferase): SS37A_32520.
L-Glutamate <=> 2-Oxoglutarate. 2 L-Glutamate + NADP+ <=> L-Glutamine + 2-Oxoglutarate + NADPH + H+ (R00114, EC 1.4.1.13). Catalysed by glutamate synthase (NADPH) small chain: gltD (SS37A_18410).
L-Glutamate <=> L-Glutamyl 5-phosphate. ATP + L-Glutamate <=> ADP + L-Glutamyl 5-phosphate (R00239, EC 2.7.2.11). Catalysed by glutamate 5-kinase: proB (SS37A_22260).
L-Glutamate <=> N-Acetyl-L-glutamate. Acetyl-CoA + L-Glutamate <=> CoA + N-Acetyl-L-glutamate (R00259, EC 2.3.1.1). Catalysed by glutamate N-acetyltransferase / amino-acid N-acetyltransferase: argJ (SS37A_09710); N-acetylglutamate synthase: SS37A_36240.
N-Acetyl-L-glutamate <=> N-Acetyl-L-glutamate 5-phosphate. ATP + N-Acetyl-L-glutamate <=> ADP + N-Acetyl-L-glutamate 5-phosphate (R02649, EC 2.7.2.8). Catalysed by acetylglutamate kinase: argB (SS37A_29090).
L-Glutamate + L-Aspartate 4-semialdehyde <=> 2-Oxoglutarate + L-2,4-Diaminobutanoate (R06977, EC 2.6.1.76). Catalysed by diaminobutyrate-2-oxoglutarate transaminase: pvdH (SS37A_39320).
Uroporphyrinogen I <=> Coproporphyrinogen I. Uroporphyrinogen I <=> Coproporphyrinogen I + 4 CO2 (R04972, EC 4.1.1.37). Catalysed by uroporphyrinogen decarboxylase: hemE.
Heme <=> Heme O. Heme + H2O + trans,trans-Farnesyl diphosphate <=> Heme O + Diphosphate (R07411, EC 2.5.1.141). Catalysed by heme o synthase: ctaB (SS37A_08020).
Heme O <=> Heme A. Heme O + H2O + 2 Acceptor <=> Heme A + 2 Reduced acceptor (R07412, EC 1.17.99.9). Catalysed by heme a synthase: ctaA (SS37A_17390).
Heme <=> Biliverdin-IX-delta. Heme + 3 Reduced acceptor + 3 Oxygen <=> Biliverdin-IX-delta + CO + Fe2+ + 3 Acceptor + 3 H2O (R11816, EC 1.14.99.58). Catalysed by heme oxygenase (biliverdin-IX-beta and delta-forming): SS37A_33390.
3-Phospho-D-glycerate <=> 3-Phospho-D-glyceroyl phosphate. ATP + 3-Phospho-D-glycerate <=> ADP + 3-Phospho-D-glyceroyl phosphate (R01512, EC 2.7.2.3). Catalysed by phosphoglycerate kinase: pgk (SS37A_04840).
L-Serine <=> O-Phospho-L-serine. O-Phospho-L-serine + H2O <=> L-Serine + Orthophosphate (R00582, EC 3.1.3.3). Catalysed by phosphoserine phosphatase: serB (SS37A_22540).
O-Phospho-L-serine <=> 3-Phosphonooxypyruvate. O-Phospho-L-serine + 2-Oxoglutarate <=> 3-Phosphonooxypyruvate + L-Glutamate (R04173, EC 2.6.1.52). Catalysed by phosphoserine aminotransferase: SS37A_02600.
L-Cystathionine <=> L-Homocysteine. L-Cystathionine + H2O <=> L-Homocysteine + Ammonia + Pyruvate (R01286, EC 4.4.1.13). Catalysed by cysteine-S-conjugate beta-lyase: metC (SS37A_19650).
L-Homocysteine <=> L-Methionine. 5-Methyltetrahydrofolate + L-Homocysteine <=> Tetrahydrofolate + L-Methionine (R00946, EC 2.1.1.13). Catalysed by 5-methyltetrahydrofolate--homocysteine methyltransferase: metH (SS37A_03080).
2-(2'-Methylthio)ethylmalic acid <=> 3-(2'-Methylthio)ethylmalic acid (R08620, EC 4.2.1.170). Catalysed by 3-isopropylmalate/(R)-2-methylmalate dehydratase large subunit: leuC.
2-Oxo-5-methylthiopentanoic acid <=> Homomethionine. 2-Oxo-5-methylthiopentanoic acid + L-Amino acid <=> Homomethionine + 2-Oxo acid (R08622, EC 2.6.1.-). Catalysed by branched-chain amino acid aminotransferase: ilvE, SS37A_19560.
D-Glycerate <=> 2-Phospho-D-glycerate. D-Glycerate + ATP <=> 2-Phospho-D-glycerate + ADP (R08572, EC 2.7.1.165). Catalysed by glycerate 2-kinase: SS37A_07200.
2-Phospho-D-glycerate <=> Phosphoenolpyruvate. 2-Phospho-D-glycerate <=> Phosphoenolpyruvate + H2O (R00658, EC 4.2.1.11). Catalysed by enolase 1/2/3: eno (SS37A_30100).

The pathway described above: Biosynthesis of secondary metabolites - Methylocystis iwaonis
KEGG pathway miwa01110
